Acarbose and validamycin biosynthesis - Streptomyces sp. ID38640
KEGG pathway stid00525
Organism: Streptomyces sp. ID38640 (Prokaryotes > Bacteria > Actinomycetota > Streptomyces)
Projected from a reference pathway through KEGG orthologs, so not all of it need apply to this organism.
Only part of this genome's gene assignments is listed here.
Class: Metabolism > Biosynthesis of other secondary metabolites

[Reactions]
- dTDP-glucose => dTDP-4-oxo-6-deoxy-D-glucose. dTDP-glucose <=> dTDP-4-oxo-6-deoxy-D-glucose + H2O (R06513, EC 4.2.1.46). Catalysed by dTDP-glucose 4,6-dehydratase: rfbB (G7Z12_01800).
